One subsystem of GCF_042847175.1 (pascalaldo/bigg_models_data), a genome-scale metabolic model of an organism or community that the file does not name: 3 reactions and 2 genes.
The model file names no subsystems; reactions are grouped by the subsystem or pathway that their identifiers have in BiGG, VMH, KEGG or MetaCyc, so a group may be only a fragment of its pathway.

reaction | equation | compartment | EC | gene rule | PMID
Glycolate oxidase | Glycolate + O2 → Glyoxylate + Hydrogen peroxide | cytosol | 1.1.3.15 | - | -
Serine-glyoxilate aminotransferase | Glyoxylate + L-Serine ⇌ Glycine + Hydroxypyruvate | cytosol | 2.6.1.45 | CLOINNGCF_042847175_07810 | -
(3R)-3-Hydroxybutanoyl-CoA hydro-lyase | (R)-3-Hydroxybutyryl-CoA ⇌ Crotonoyl-CoA + H2O | cytosol | 4.2.1.55 | CLOINNGCF_042847175_18980 | -

Subsystem: Glyoxylate and dicarboxylate metabolism